Secondary transporters in an organism or community that the file does not name
Subsystem of 939 (emmaatlls/git_repository_emma), a genome-scale metabolic model of an organism or community that the file does not name. It holds 6 reactions and 3 genes.
The model file names no subsystems; reactions are grouped by the subsystem or pathway that their identifiers have in BiGG, VMH, KEGG or MetaCyc, so a group may be only a fragment of its pathway.

1. CELBt2
   Cellobiose [extracellular space] + H+ [extracellular space] -> Cellobiose [cytosol] + H+ [cytosol]
   Genes: GFFONJ_03411

2. GALt2_3
   Beta D-Galactose [extracellular space] + H+ [extracellular space] -> Beta D-Galactose [cytosol] + H+ [cytosol]
   Genes: GFFONJ_03411

3. GLCAt2
   Alpha D-glucose [extracellular space] + H+ [extracellular space] -> Alpha D-glucose [cytosol] + H+ [cytosol]
   Genes: GFFONJ_03411

4. D sorbitol transport in via proton symport (SBTt2)
   H+ [extracellular space] + D-Sorbitol [extracellular space] -> H+ [cytosol] + D-Sorbitol [cytosol]
   Genes: GFFONJ_03411
   MetaNetX MNXR104291

5. Major Facilitator(MFS) TCDB:2.A.18.6.3 (r1143)
   L-Aspartate [extracellular space] + Sodium [extracellular space] -> L-Aspartate [cytosol] + Sodium [cytosol]
   Genes: GFFONJ_03964
   MetaNetX MNXR96086

6. Major Facilitator(MFS) TCDB:2.A.1.14.6 (r2136)
   Sodium [extracellular space] + Phosphate [extracellular space] -> Sodium [cytosol] + Phosphate [cytosol]
   Genes: GFFONJ_02907
   MetaNetX MNXR102849